Transport, Inner Membrane in Escherichia coli str. K-12 substr. MG1655 (part 1 of 2)
Subsystem of met_ana (SBRG/MetPath), a genome-scale metabolic model of Escherichia coli str. K-12 substr. MG1655. It holds 332 reactions and 248 genes.

1. 1,2 diacylglycerol transport via flipping (periplasm to cytoplasm, n-C12:0) (12DGR120tipp)
   1,2-Diacyl-sn-glycerol (didodecanoyl, n-C12:0) [periplasm] → 1,2-Diacyl-sn-glycerol (didodecanoyl, n-C12:0) [cytosol]

2. 1,2 diacylglycerol transport via flipping (periplasm to cytoplasm, n-C14:0) (12DGR140tipp)
   1,2-Diacyl-sn-glycerol (ditetradecanoyl, n-C14:0) [periplasm] → 1,2-Diacyl-sn-glycerol (ditetradecanoyl, n-C14:0) [cytosol]

3. 1,2 diacylglycerol transport via flipping (periplasm to cytoplasm, n-C14:1) (12DGR141tipp)
   1,2-Diacyl-sn-glycerol (ditetradec-7-enoyl, n-C14:1) [periplasm] → 1,2-Diacyl-sn-glycerol (ditetradec-7-enoyl, n-C14:1) [cytosol]

4. 1,2 diacylglycerol transport via flipping (periplasm to cytoplasm, n-C16:0) (12DGR160tipp)
   1,2-Diacyl-sn-glycerol (dihexadecanoyl, n-C16:0) [periplasm] → 1,2-Diacyl-sn-glycerol (dihexadecanoyl, n-C16:0) [cytosol]

5. 1,2 diacylglycerol transport via flipping (periplasm to cytoplasm, n-C16:1) (12DGR161tipp)
   1,2-Diacyl-sn-glycerol (dihexadec-9-enoyl, n-C16:1) [periplasm] → 1,2-Diacyl-sn-glycerol (dihexadec-9-enoyl, n-C16:1) [cytosol]

6. 1,2 diacylglycerol transport via flipping (periplasm to cytoplasm, n-C18:0) (12DGR180tipp)
   1,2-Diacyl-sn-glycerol (dioctadecanoyl, n-C18:0) [periplasm] → 1,2-Diacyl-sn-glycerol (dioctadecanoyl, n-C18:0) [cytosol]

7. 1,2 diacylglycerol transport via flipping (periplasm to cytoplasm, n-C18:1) (12DGR181tipp)
   1,2-Diacyl-sn-glycerol (dioctadec-11-enoyl, n-C18:1) [periplasm] → 1,2-Diacyl-sn-glycerol (dioctadec-11-enoyl, n-C18:1) [cytosol]

8. (R)-Propane-1,2-diol facilitated transport (periplasm) (12PPDRtpp)
   (R)-Propane-1,2-diol [periplasm] ⇌ (R)-Propane-1,2-diol [cytosol]

9. (S)-Propane-1,2-diol facilitated transport (periplasm) (12PPDStpp)
   (S)-Propane-1,2-diol [periplasm] ⇌ (S)-Propane-1,2-diol [cytosol]

10. 1,4-alpha-D-glucan transport via ABC system (periplasm) (14GLUCANabcpp)
   ATP [cytosol] + H2O [cytosol] + 1,4-alpha-D-glucan [periplasm] → 1,4-alpha-D-glucan [cytosol] + ADP [cytosol] + H+ [cytosol] + Phosphate [cytosol]
   Genes: malE [b4034] and malF [b4033] and malG [b4032] and malK [b4035]

11. 2,3-diaminopropionate transport in via proton symport (23DAPPAt2pp)
   2,3-diaminopropionate [periplasm] + H+ [periplasm] → 2,3-diaminopropionate [cytosol] + H+ [cytosol]

12. 2-Acyl-sn-glycero-3-phosphatidate (n-C12:0) transporter via facilitated diffusion (periplasm) (2AGPA120tipp)
   2-dodecanoyl-sn-glycerol 3-phosphate [periplasm] → 2-dodecanoyl-sn-glycerol 3-phosphate [cytosol]
   Genes: lplT [b2835]

13. 2-Acyl-sn-glycero-3-phosphatidate (n-C14:0) transporter via facilitated diffusion (periplasm) (2AGPA140tipp)
   2-tetradecanoyl-sn-glycerol 3-phosphate [periplasm] → 2-tetradecanoyl-sn-glycerol 3-phosphate [cytosol]
   Genes: lplT [b2835]

14. 2-Acyl-sn-glycero-3-phosphatidate (n-C14:1) transporter via facilitated diffusion (periplasm) (2AGPA141tipp)
   2-tetradec-7-enoyl-sn-glycerol 3-phosphate [periplasm] → 2-tetradec-7-enoyl-sn-glycerol 3-phosphate [cytosol]
   Genes: lplT [b2835]

15. 2-Acyl-sn-glycero-3-phosphatidate (n-C16:0) transporter via facilitated diffusion (periplasm) (2AGPA160tipp)
   2-hexadecanoyl-sn-glycerol 3-phosphate [periplasm] → 2-hexadecanoyl-sn-glycerol 3-phosphate [cytosol]
   Genes: lplT [b2835]

16. 2-Acyl-sn-glycero-3-phosphatidate (n-C16:1) transporter via facilitated diffusion (periplasm) (2AGPA161tipp)
   2-hexadec-9-enoyl-sn-glycerol 3-phosphate [periplasm] → 2-hexadec-9-enoyl-sn-glycerol 3-phosphate [cytosol]
   Genes: lplT [b2835]

17. 2-Acyl-sn-glycero-3-phosphatidate (n-C18:0) transporter via facilitated diffusion (periplasm) (2AGPA180tipp)
   2-octadecanoyl-sn-glycerol 3-phosphate [periplasm] → 2-octadecanoyl-sn-glycerol 3-phosphate [cytosol]
   Genes: lplT [b2835]

18. 2-Acyl-sn-glycero-3-phosphatidate (n-C18:1) transporter via facilitated diffusion (periplasm) (2AGPA181tipp)
   2-octadec-11-enoyl-sn-glycerol 3-phosphate [periplasm] → 2-octadec-11-enoyl-sn-glycerol 3-phosphate [cytosol]
   Genes: lplT [b2835]

19. 2-Acyl-sn-glycero-3-phosphoethanolamine (n-C12:0) transporter via facilitated diffusion (periplasm) (2AGPE120tipp)
   2-Acyl-sn-glycero-3-phosphoethanolamine (n-C12:0) [periplasm] → 2-Acyl-sn-glycero-3-phosphoethanolamine (n-C12:0) [cytosol]
   Genes: lplT [b2835]

20. 2-Acyl-sn-glycero-3-phosphoethanolamine (n-C14:0) transporter via facilitated diffusion (periplasm) (2AGPE140tipp)
   2-Acyl-sn-glycero-3-phosphoethanolamine (n-C14:0) [periplasm] → 2-Acyl-sn-glycero-3-phosphoethanolamine (n-C14:0) [cytosol]
   Genes: lplT [b2835]

21. 2-Acyl-sn-glycero-3-phosphoethanolamine (n-C14:1) transporter via facilitated diffusion (periplasm) (2AGPE141tipp)
   2-Acyl-sn-glycero-3-phosphoethanolamine (n-C14:1) [periplasm] → 2-Acyl-sn-glycero-3-phosphoethanolamine (n-C14:1) [cytosol]
   Genes: lplT [b2835]

22. 2-Acyl-sn-glycero-3-phosphoethanolamine (n-C16:0) transporter via facilitated diffusion (periplasm) (2AGPE160tipp)
   2-Acyl-sn-glycero-3-phosphoethanolamine (n-C16:0) [periplasm] → 2-Acyl-sn-glycero-3-phosphoethanolamine (n-C16:0) [cytosol]
   Genes: lplT [b2835]

23. 2-Acyl-sn-glycero-3-phosphoethanolamine (n-C16:1) transporter via facilitated diffusion (periplasm) (2AGPE161tipp)
   2-Acyl-sn-glycero-3-phosphoethanolamine (n-C16:1) [periplasm] → 2-Acyl-sn-glycero-3-phosphoethanolamine (n-C16:1) [cytosol]
   Genes: lplT [b2835]

24. 2-Acyl-sn-glycero-3-phosphoethanolamine (n-C18:0) transporter via facilitated diffusion (periplasm) (2AGPE180tipp)
   2-Acyl-sn-glycero-3-phosphoethanolamine (n-C18:0) [periplasm] → 2-Acyl-sn-glycero-3-phosphoethanolamine (n-C18:0) [cytosol]
   Genes: lplT [b2835]

25. 2-Acyl-sn-glycero-3-phosphoethanolamine (n-C18:1) transporter via facilitated diffusion (periplasm) (2AGPE181tipp)
   2-Acyl-sn-glycero-3-phosphoethanolamine (n-C18:1) [periplasm] → 2-Acyl-sn-glycero-3-phosphoethanolamine (n-C18:1) [cytosol]
   Genes: lplT [b2835]

26. 2-Acyl-sn-glycero-3-phosphoglycerol (n-C12:0) transporter via facilitated diffusion (periplasm) (2AGPG120tipp)
   2-Acyl-sn-glycero-3-phosphoglycerol (n-C12:0) [periplasm] → 2-Acyl-sn-glycero-3-phosphoglycerol (n-C12:0) [cytosol]
   Genes: lplT [b2835]

27. 2-Acyl-sn-glycero-3-phosphoglycerol (n-C14:0) transporter via facilitated diffusion (periplasm) (2AGPG140tipp)
   2-Acyl-sn-glycero-3-phosphoglycerol (n-C14:0) [periplasm] → 2-Acyl-sn-glycero-3-phosphoglycerol (n-C14:0) [cytosol]
   Genes: lplT [b2835]

28. 2-Acyl-sn-glycero-3-phosphoglycerol (n-C14:1) transporter via facilitated diffusion (periplasm) (2AGPG141tipp)
   2-Acyl-sn-glycero-3-phosphoglycerol (n-C14:1) [periplasm] → 2-Acyl-sn-glycero-3-phosphoglycerol (n-C14:1) [cytosol]
   Genes: lplT [b2835]

29. 2-Acyl-sn-glycero-3-phosphoglycerol (n-C16:0) transporter via facilitated diffusion (periplasm) (2AGPG160tipp)
   2-Acyl-sn-glycero-3-phosphoglycerol (n-C16:0) [periplasm] → 2-Acyl-sn-glycero-3-phosphoglycerol (n-C16:0) [cytosol]
   Genes: lplT [b2835]

30. 2-Acyl-sn-glycero-3-phosphoglycerol (n-C16:1) transporter via facilitated diffusion (periplasm) (2AGPG161tipp)
   2-Acyl-sn-glycero-3-phosphoglycerol (n-C16:1) [periplasm] → 2-Acyl-sn-glycero-3-phosphoglycerol (n-C16:1) [cytosol]
   Genes: lplT [b2835]

31. 2-Acyl-sn-glycero-3-phosphoglycerol (n-C18:0) transporter via facilitated diffusion (periplasm) (2AGPG180tipp)
   2-Acyl-sn-glycero-3-phosphoglycerol (n-C18:0) [periplasm] → 2-Acyl-sn-glycero-3-phosphoglycerol (n-C18:0) [cytosol]
   Genes: lplT [b2835]

32. 2-Acyl-sn-glycero-3-phosphoglycerol (n-C18:1) transporter via facilitated diffusion (periplasm) (2AGPG181tipp)
   2-Acyl-sn-glycero-3-phosphoglycerol (n-C18:1) [periplasm] → 2-Acyl-sn-glycero-3-phosphoglycerol (n-C18:1) [cytosol]
   Genes: lplT [b2835]

33. 3-hydroxypropionate transport via proton symport (periplasm) (3HPPtpp)
   3-Hydroxypropanoate [cytosol] + H+ [cytosol] → 3-Hydroxypropanoate [periplasm] + H+ [periplasm]

34. 5-Dehydro-D-gluconate transport via proton symport, reversible (periplasm) (5DGLCNt2rpp)
   5-Dehydro-D-gluconate [periplasm] + H+ [periplasm] ⇌ 5-Dehydro-D-gluconate [cytosol] + H+ [cytosol]
   Genes: idnT [b4265]

35. 5-Methylthio-D-ribose transport via proton symport (periplasm) (5MTRtpp)
   5-Methylthio-D-ribose [cytosol] + H+ [cytosol] → 5-Methylthio-D-ribose [periplasm] + H+ [periplasm]

36. Acetoacetate transport via proton symport  (periplasm) (ACACt2pp)
   Acetoacetate [periplasm] + H+ [periplasm] ⇌ Acetoacetate [cytosol] + H+ [cytosol]
   Genes: atoE [b2223]

37. Acetaldehyde reversible transport (periplasm) (ACALDtpp)
   Acetaldehyde [periplasm] ⇌ Acetaldehyde [cytosol]
   Genes: none (spontaneous)

38. N-Acetyl-D-glucosamine transport via PEP:Pyr PTS  (periplasm) (ACGAptspp)
   Phosphoenolpyruvate [cytosol] + N-Acetyl-D-glucosamine [periplasm] → N-Acetyl-D-glucosamine 6-phosphate [cytosol] + Pyruvate [cytosol]
   Genes: (crr [b2417] and ptsG [b1101] and ptsH [b2415] and ptsI [b2416]) or (nagE [b0679] and ptsH [b2415] and ptsI [b2416])

39. Pyruvate reversible transport via proton symport (periplasm) (PYRt2rpp)
   H+ [periplasm] + Pyruvate [periplasm] ⇌ H+ [cytosol] + Pyruvate [cytosol]

40. N-acetyl-D-mannosamine transport via PTS  (periplasm) (ACMANAptspp)
   Phosphoenolpyruvate [cytosol] + N-Acetyl-D-mannosamine [periplasm] → N-Acetyl-D-mannosamine 6-phosphate [cytosol] + Pyruvate [cytosol]
   Genes: manX [b1817] and manY [b1818] and manZ [b1819] and ptsH [b2415] and ptsI [b2416]

41. N-acetylmuramate transport via PEP:Pyr PTS (periplasm) (ACMUMptspp)
   Phosphoenolpyruvate [cytosol] + N-Acetylmuramate [periplasm] → N-acetylmuramate 6-phosphate [cytosol] + Pyruvate [cytosol]
   Genes: crr [b2417] and murP [b2429] and ptsH [b2415] and ptsI [b2416]

42. N-acetylneuraminate proton symport (periplasm) (ACNAMt2pp)
   N-Acetylneuraminate [periplasm] + H+ [periplasm] → N-Acetylneuraminate [cytosol] + H+ [cytosol]
   Genes: nanT [b3224]

43. O-Acetyl-L-serine export via facilitated transport (ACSERtpp)
   O-Acetyl-L-serine [cytosol] → O-Acetyl-L-serine [periplasm]
   Genes: eamB [b2578] or eamA [b1533]

44. Acetate reversible transport via proton symport (periplasm) (ACt2rpp)
   Acetate [periplasm] + H+ [periplasm] ⇌ Acetate [cytosol] + H+ [cytosol]

45. Na+/Acetate symport (periplasm) (ACt4pp)
   Acetate [periplasm] + Sodium [periplasm] → Acetate [cytosol] + Sodium [cytosol]
   Genes: actP [b4067]

46. Adenine transport via proton symport (reversible) (periplasm) (ADEt2rpp)
   Adenine [periplasm] + H+ [periplasm] ⇌ Adenine [cytosol] + H+ [cytosol]
   Genes: xanP [b3654] or adeP [b3714]

47. Adenosine transport in via proton symport (periplasm) (ADNt2pp_copy1)
   Adenosine [periplasm] + H+ [periplasm] → Adenosine [cytosol] + H+ [cytosol]
   Genes: nupG [b2964] or nupC [b2393]

48. Adenosine transport in via proton symport (periplasm) (ADNt2pp_copy2)
   Adenosine [periplasm] + H+ [periplasm] ⇌ Adenosine [cytosol] + H+ [cytosol]
   Genes: xapB [b2406]

49. Adenosylcobalamin transport via ABC system (periplasm) (ADOCBLabcpp)
   ATP [cytosol] + H2O [cytosol] + Adenosylcobalamin [periplasm] → Adenosylcobalamin [cytosol] + ADP [cytosol] + H+ [cytosol] + Phosphate [cytosol]
   Genes: btuC [b1711] and btuD [b1709] and btuF [b0158]

50. 2-oxoglutarate reversible transport via symport (periplasm) (AKGt2rpp)
   2-Oxoglutarate [periplasm] + H+ [periplasm] ⇌ 2-Oxoglutarate [cytosol] + H+ [cytosol]
   Genes: kgtP [b2587]

51. D-alanyl-D-alanine (DalaDala) transport via ABC system (periplasm) (ALAALAabcpp)
   ATP [cytosol] + H2O [cytosol] + D-Alanyl-D-alanine [periplasm] → ADP [cytosol] + D-Alanyl-D-alanine [cytosol] + H+ [cytosol] + Phosphate [cytosol]
   Genes: (ddpA [b1487] and ddpB [b1486] and ddpC [b1485] and ddpD [b1484] and ddpF [b1483]) or (dppA [b3544] and dppB [b3543] and dppC [b3542] and dppD [b3541] and dppF [b3540])

52. L-alanine transport via ABC system (periplasm) (ALAabcpp)
   ATP [cytosol] + H2O [cytosol] + L-Alanine [periplasm] → ADP [cytosol] + L-Alanine [cytosol] + H+ [cytosol] + Phosphate [cytosol]
   Genes: livF [b3454] and livG [b3455] and livH [b3457] and livJ [b3460] and livM [b3456]

53. L-alanine transport in via proton symport (periplasm) (ALAt2pp_copy2)
   L-Alanine [periplasm] + H+ [periplasm] ⇌ L-Alanine [cytosol] + H+ [cytosol]

54. L-alanine transport in via proton symport (periplasm) (ALAt2pp_copy1)
   L-Alanine [periplasm] + H+ [periplasm] → L-Alanine [cytosol] + H+ [cytosol]
   Genes: cycA [b4208]

55. L-alanine transport in via sodium symport (periplasm) (ALAt4pp)
   L-Alanine [periplasm] + Sodium [periplasm] → L-Alanine [cytosol] + Sodium [cytosol]
   Genes: yaaJ [b0007]

56. Allantoin transport in via proton symport (periplasm) (ALLTNt2rpp)
   Allantoin [periplasm] + H+ [periplasm] ⇌ Allantoin [cytosol] + H+ [cytosol]
   Genes: allW [b0511]

57. D-allose transport via ABC system (periplasm) (ALLabcpp)
   ATP [cytosol] + H2O [cytosol] + D-Allose [periplasm] → ADP [cytosol] + D-Allose [cytosol] + H+ [cytosol] + Phosphate [cytosol]
   Genes: alsA [b4087] and alsB [b4088] and alsC [b4086]

58. Aerobactin transport via ABC system (periplasm) (ARBTNabcpp)
   ATP [cytosol] + H2O [cytosol] + Aerobactin [periplasm] → ADP [cytosol] + Aerobactin [cytosol] + H+ [cytosol] + Phosphate [cytosol]
   Genes: fhuB [b0153] and fhuC [b0151] and fhuD [b0152]

59. Arbutin transport via PEP:Pyr PTS (periplasm) (ARBTptspp)
   Phosphoenolpyruvate [cytosol] + Arbutin [periplasm] → Arbutin 6-phosphate [cytosol] + Pyruvate [cytosol]
   Genes: (bglF [b3722] and ptsH [b2415] and ptsI [b2416]) or (ascF [b2715] and ptsH [b2415] and ptsI [b2416])

60. L-ascorbate transport via PEP:Pyr PTS (periplasm) (ASCBptspp)
   Phosphoenolpyruvate [cytosol] + L-Ascorbate [periplasm] → L-ascorbate-6-phosphate [cytosol] + Pyruvate [cytosol]
   Genes: ptsH [b2415] and ptsI [b2416] and ulaC [b4195] and ulaB [b4194] and ulaA [b4193]

61. L-asparagine transport via ABC system (periplasm) (ASNabcpp)
   ATP [cytosol] + H2O [cytosol] + L-Asparagine [periplasm] → ADP [cytosol] + L-Asparagine [cytosol] + H+ [cytosol] + Phosphate [cytosol]

62. L-asparagine reversible transport via proton symport (periplasm) (ASNt2rpp)
   L-Asparagine [periplasm] + H+ [periplasm] ⇌ L-Asparagine [cytosol] + H+ [cytosol]
   Genes: ansP [b1453]

63. Arsenite efflux via ATP hydrolysis (periplasm) (ASO3t8pp), EC 3.6.3.16
   Arsenite [cytosol] + ATP [cytosol] + H2O [cytosol] → ADP [cytosol] + H+ [cytosol] + Phosphate [cytosol] + Arsenite [periplasm]
   Genes: arsB [b3502]

64. L-aspartate transport via ABC system (periplasm) (ASPabcpp), EC 3.6.3.21
   ATP [cytosol] + H2O [cytosol] + L-Aspartate [periplasm] → ADP [cytosol] + L-Aspartate [cytosol] + H+ [cytosol] + Phosphate [cytosol]
   Genes: gltI [b0655] and gltJ [b0654] and gltK [b0653] and gltL [b0652]

65. L-aspartate transport in via proton symport (periplasm) (ASPt2pp_copy2)
   L-Aspartate [periplasm] + H+ [periplasm] ⇌ L-Aspartate [cytosol] + H+ [cytosol]

66. Aspartate transport via proton symport (2 H) (periplasm) (ASPt2_2pp)
   L-Aspartate [periplasm] + 2 H+ [periplasm] → L-Aspartate [cytosol] + 2 H+ [cytosol]
   Genes: dctA [b3528]

67. L-asparate transport via proton symport (3 H) (periplasm) (ASPt2_3pp)
   L-Aspartate [periplasm] + 3 H+ [periplasm] → L-Aspartate [cytosol] + 3 H+ [cytosol]
   Genes: dcuA [b4138] or dcuB [b4123]

68. L-aspartate transport in via proton symport (periplasm) (ASPt2pp_copy1)
   L-Aspartate [periplasm] + H+ [periplasm] → L-Aspartate [cytosol] + H+ [cytosol]
   Genes: gltP [b4077]

69. Beta-alanine transport in via proton symport (periplasm) (BALAt2pp)
   Beta-Alanine [periplasm] + H+ [periplasm] → Beta-Alanine [cytosol] + H+ [cytosol]
   Genes: cycA [b4208]

70. Biotin transport via proton symport (periplasm) (BTNt2ipp)
   Biotin [periplasm] + H+ [periplasm] → Biotin [cytosol] + H+ [cytosol]

71. Butanesulfonate transport via ABC system (periplasm) (BUTSO3abcpp)
   ATP [cytosol] + H2O [cytosol] + Butanesulfonate [periplasm] → ADP [cytosol] + Butanesulfonate [cytosol] + H+ [cytosol] + Phosphate [cytosol]
   Genes: (ssuA [b0936] and ssuB [b0933] and ssuC [b0934]) or (tauA [b0365] and tauB [b0366] and tauC [b0367])

72. Butyrate transport via proton symport, reversible (periplasm) (BUTt2rpp)
   Butyrate (n-C4:0) [periplasm] + H+ [periplasm] ⇌ Butyrate (n-C4:0) [cytosol] + H+ [cytosol]
   Genes: atoE [b2223]

73. Cobinamide transport via ABC system (uptake, periplasm) (CBIuabcpp), EC 3.6.3.33
   ATP [cytosol] + H2O [cytosol] + Cobinamide [periplasm] → ADP [cytosol] + Cobinamide [cytosol] + H+ [cytosol] + Phosphate [cytosol]
   Genes: btuC [b1711] and btuD [b1709] and btuF [b0158]

74. Cob(1)alamin transport via ABC system (periplasm) (CBL1abcpp), EC 3.6.3.33
   ATP [cytosol] + H2O [cytosol] + Cob(I)alamin [periplasm] → ADP [cytosol] + Cob(I)alamin [cytosol] + H+ [cytosol] + Phosphate [cytosol]
   Genes: btuC [b1711] and btuD [b1709] and btuF [b0158]

75. L-Cysteinylglycine (Cys-Gly) transport via ABC system (periplasm) (CGLYabcpp)
   ATP [cytosol] + H2O [cytosol] + Cys-Gly [periplasm] → ADP [cytosol] + Cys-Gly [cytosol] + H+ [cytosol] + Phosphate [cytosol]
   Genes: dppA [b3544] and dppB [b3543] and dppC [b3542] and dppD [b3541] and dppF [b3540]

76. Choline transport via ABC system (periplasm) (CHLabcpp)
   ATP [cytosol] + H2O [cytosol] + Choline [periplasm] → ADP [cytosol] + Choline [cytosol] + H+ [cytosol] + Phosphate [cytosol]
   Genes: yehW [b2128] and yehX [b2129] and yehY [b2130] and osmF [b2131]

77. Choline transport via proton symport (periplasm) (CHLt2pp)
   Choline [periplasm] + H+ [periplasm] → Choline [cytosol] + H+ [cytosol]
   Genes: betT [b0314] or yeaV [b1801]

78. Chitobiose transport via PEP:Pyr PTS (periplasm) (CHTBSptspp)
   Phosphoenolpyruvate [cytosol] + N,N'-diacetylchitobiose [periplasm] → Diacetylchitobiose-6-phosphate [cytosol] + Pyruvate [cytosol]
   Genes: ptsI [b2416]

79. CO2 transporter via diffusion (periplasm) (CO2tpp)
   CO2 [periplasm] ⇌ CO2 [cytosol]
   Genes: none (spontaneous)

80. Coprogen transport via ABC system (periplasm) (CPGNabcpp)
   ATP [cytosol] + H2O [cytosol] + Coprogen [periplasm] → ADP [cytosol] + Coprogen [cytosol] + H+ [cytosol] + Phosphate [cytosol]
   Genes: fhuB [b0153] and fhuC [b0151] and fhuD [b0152]

81. L-carnitine transport via ABC system (periplasm) (CRNabcpp)
   ATP [cytosol] + H2O [cytosol] + L-Carnitine [periplasm] → ADP [cytosol] + L-Carnitine [cytosol] + H+ [cytosol] + Phosphate [cytosol]
   Genes: proV [b2677] and proW [b2678] and proX [b2679]

82. L-carnitine outward transport (H+ antiport) (CRNt2rpp)
   L-Carnitine [periplasm] + H+ [periplasm] ⇌ L-Carnitine [cytosol] + H+ [cytosol]
   Genes: proP [b4111]

83. Carnitine/butyrobetaine antiporter (periplasm) (CRNt7pp)
   Gamma-butyrobetaine [cytosol] + L-Carnitine [periplasm] → L-Carnitine [cytosol] + Gamma-butyrobetaine [periplasm]
   Genes: caiT [b0040]

84. Cytosine transport in via proton symport (periplasm) (CSNt2pp)
   Cytosine [periplasm] + H+ [periplasm] → Cytosine [cytosol] + H+ [cytosol]
   Genes: codB [b0336]

85. Crotonobetaine transport via ABC system (periplasm) (CTBTabcpp)
   ATP [cytosol] + H2O [cytosol] + Crotonobetaine [periplasm] → ADP [cytosol] + Crotonobetaine [cytosol] + H+ [cytosol] + Phosphate [cytosol]
   Genes: proV [b2677] and proW [b2678] and proX [b2679]

86. Cronobetaine outward transport (H+ antiport) (CTBTt2rpp)
   Crotonobetaine [periplasm] + H+ [periplasm] ⇌ Crotonobetaine [cytosol] + H+ [cytosol]
   Genes: proP [b4111]

87. Cyanate transport via proton symport (periplasm) (CYNTt2pp)
   Cyanate [periplasm] + H+ [periplasm] → Cyanate [cytosol] + H+ [cytosol]
   Genes: cynX [b0341]

88. D-cysteine uptake via ABC system (periplasm) (CYSDabcpp)
   ATP [cytosol] + H2O [cytosol] + D-Cysteine [periplasm] → ADP [cytosol] + D-Cysteine [cytosol] + H+ [cytosol] + Phosphate [cytosol]

89. Cytidine transport in via proton symport (periplasm) (CYTDt2pp_copy1)
   Cytidine [periplasm] + H+ [periplasm] → Cytidine [cytosol] + H+ [cytosol]
   Genes: nupC [b2393] or nupG [b2964]

90. Cytidine transport in via proton symport (periplasm) (CYTDt2pp_copy2)
   Cytidine [periplasm] + H+ [periplasm] ⇌ Cytidine [cytosol] + H+ [cytosol]
   Genes: xapB [b2406]

91. D-lactate transport via proton symport (periplasm) (D_LACt2pp)
   H+ [periplasm] + D-Lactate [periplasm] ⇌ H+ [cytosol] + D-Lactate [cytosol]
   Genes: lldP [b3603] or glcA [b2975]

92. Deoxyadenosine transport in via proton symport (periplasm) (DADNt2pp)
   Deoxyadenosine [periplasm] + H+ [periplasm] → Deoxyadenosine [cytosol] + H+ [cytosol]
   Genes: nupG [b2964] or nupC [b2393]

93. D-alanine transport in via proton symport (periplasm) (DALAt2pp)
   D-Alanine [periplasm] + H+ [periplasm] → D-Alanine [cytosol] + H+ [cytosol]
   Genes: cycA [b4208]

94. M-diaminopimelic acid ABC transport (periplasm) (DAPabcpp)
   ATP [cytosol] + H2O [cytosol] + Meso-2,6-Diaminoheptanedioate [periplasm] → Meso-2,6-Diaminoheptanedioate [cytosol] + ADP [cytosol] + H+ [cytosol] + Phosphate [cytosol]

95. Deoxycytidine transport in via proton symport (periplasm) (DCYTt2pp)
   Deoxycytidine [periplasm] + H+ [periplasm] → Deoxycytidine [cytosol] + H+ [cytosol]
   Genes: nupC [b2393] or nupG [b2964]

96. 2-dehydro-3-deoxy-D-gluconate transport via proton symport, reversible (periplasm) (DDGLCNt2rpp)
   2-Dehydro-3-deoxy-D-gluconate [periplasm] + H+ [periplasm] ⇌ 2-Dehydro-3-deoxy-D-gluconate [cytosol] + H+ [cytosol]
   Genes: kdgT [b3909]

97. Deoxyguanosine transport in via proton symport (periplasm) (DGSNt2pp)
   Deoxyguanosine [periplasm] + H+ [periplasm] → Deoxyguanosine [cytosol] + H+ [cytosol]
   Genes: nupG [b2964]

98. Dihydroxyacetone transport via facilitated diffusion (periplasm) (DHAtpp)
   Dihydroxyacetone [periplasm] ⇌ Dihydroxyacetone [cytosol]

99. Deoxyinosine transport in via proton symport (periplasm) (DINSt2pp)
   Deoxyinosine [periplasm] + H+ [periplasm] → Deoxyinosine [cytosol] + H+ [cytosol]
   Genes: nupG [b2964]

100. Dimethyl sulfoxide transport via diffusion (periplasm) (DMSOtpp)
   Dimethyl sulfoxide [periplasm] ⇌ Dimethyl sulfoxide [cytosol]
   Genes: none (spontaneous)

101. D-serine transport in via proton symport (periplasm) (DSERt2pp)
   H+ [periplasm] + D-Serine [periplasm] → H+ [cytosol] + D-Serine [cytosol]
   Genes: cycA [b4208]

102. Deoxyuridine transport in via proton symport (periplasm) (DURIt2pp)
   Deoxyuridine [periplasm] + H+ [periplasm] → Deoxyuridine [cytosol] + H+ [cytosol]
   Genes: nupG [b2964] or nupC [b2393]

103. Ethanolamine transport in via proton symport (ETHAt2pp)
   Ethanolamine [periplasm] + H+ [periplasm] → Ethanolamine [cytosol] + H+ [cytosol]

104. Ethanesulfonate transport via ABC system (periplasm) (ETHSO3abcpp)
   ATP [cytosol] + H2O [cytosol] + Ethanesulfonate [periplasm] → ADP [cytosol] + Ethanesulfonate [cytosol] + H+ [cytosol] + Phosphate [cytosol]
   Genes: ssuA [b0936] and ssuB [b0933] and ssuC [b0934]

105. Ethanol reversible transport via diffusion (periplasm) (ETOHtrpp)
   Ethanol [periplasm] ⇌ Ethanol [cytosol]
   Genes: none (spontaneous)

106. Fructose-6-phosphate transport via phosphate antiport (periplasm) (F6Pt6_2pp)
   2 Phosphate [cytosol] + D-Fructose 6-phosphate [periplasm] → D-Fructose 6-phosphate [cytosol] + 2 Phosphate [periplasm]
   Genes: uhpT [b3666]

107. Formaldehyde transport via diffusion (periplasm) (FALDtpp)
   Formaldehyde [periplasm] ⇌ Formaldehyde [cytosol]
   Genes: none (spontaneous)

108. Enterochelin transport (secretion) (FEENTERtpp)
   Enterochelin [cytosol] + H+ [periplasm] → H+ [cytosol] + Enterochelin [periplasm]
   Genes: entS [b0591]

109. Fructoselysine transport via proton symport (periplasm) (FRULYSt2pp)
   Fructoselysine [periplasm] + H+ [periplasm] → Fructoselysine [cytosol] + H+ [cytosol]
   Genes: frlA [b3370]

110. D-fructuronate transport via proton symport, reversible (periplasm) (FRUURt2rpp)
   D-Fructuronate [periplasm] + H+ [periplasm] ⇌ D-Fructuronate [cytosol] + H+ [cytosol]
   Genes: gntP [b4321]

111. Fructose transport via PEP:Pyr PTS (f6p generating) (periplasm) (FRUpts2pp)
   Phosphoenolpyruvate [cytosol] + D-Fructose [periplasm] → D-Fructose 6-phosphate [cytosol] + Pyruvate [cytosol]
   Genes: manX [b1817] and manY [b1818] and manZ [b1819] and ptsH [b2415] and ptsI [b2416]

112. D-fructose transport via PEP:Pyr PTS (periplasm) (FRUptspp)
   Phosphoenolpyruvate [cytosol] + D-Fructose [periplasm] → D-Fructose 1-phosphate [cytosol] + Pyruvate [cytosol]
   Genes: fruA [b2167] and fruB [b2169] and ptsH [b2415] and ptsI [b2416]

113. L-fucose transport via proton symport (periplasm) (FUCtpp)
   L-Fucose [periplasm] + H+ [periplasm] ⇌ L-Fucose [cytosol] + H+ [cytosol]
   Genes: fucP [b2801]

114. Fumarate transport via proton symport (2 H) (periplasm) (FUMt2_2pp)
   Fumarate [periplasm] + 2 H+ [periplasm] → Fumarate [cytosol] + 2 H+ [cytosol]
   Genes: dctA [b3528]

115. Fumarate transport via proton symport (3 H) (periplasm) (FUMt2_3pp)
   Fumarate [periplasm] + 3 H+ [periplasm] → Fumarate [cytosol] + 3 H+ [cytosol]
   Genes: dcuA [b4138] or dcuB [b4123] or dcuC [b0621]

116. Sn-glycerol-3-phosphocholine transport via ABC system (periplasm) (G3PCabcpp)
   ATP [cytosol] + H2O [cytosol] + Sn-Glycero-3-phosphocholine [periplasm] → ADP [cytosol] + Sn-Glycero-3-phosphocholine [cytosol] + H+ [cytosol] + Phosphate [cytosol]
   Genes: ugpA [b3452] and ugpB [b3453] and ugpC [b3450] and ugpE [b3451]

117. Sn-glycerol-3-phosphoethanolamine transport via ABC system (periplasm) (G3PEabcpp)
   ATP [cytosol] + H2O [cytosol] + Sn-Glycero-3-phosphoethanolamine [periplasm] → ADP [cytosol] + Sn-Glycero-3-phosphoethanolamine [cytosol] + H+ [cytosol] + Phosphate [cytosol]
   Genes: ugpA [b3452] and ugpB [b3453] and ugpC [b3450] and ugpE [b3451]

118. Sn-glycerol-3-phosphoglycerol transport via ABC system (periplasm) (G3PGabcpp)
   ATP [cytosol] + H2O [cytosol] + Glycerophosphoglycerol [periplasm] → ADP [cytosol] + Glycerophosphoglycerol [cytosol] + H+ [cytosol] + Phosphate [cytosol]
   Genes: ugpA [b3452] and ugpB [b3453] and ugpC [b3450] and ugpE [b3451]

119. Sn-glycerol-3-phosphoethanolamine transport via ABC system (periplasm) (G3PIabcpp)
   ATP [cytosol] + H2O [cytosol] + Sn-Glycero-3-phospho-1-inositol [periplasm] → ADP [cytosol] + Sn-Glycero-3-phospho-1-inositol [cytosol] + H+ [cytosol] + Phosphate [cytosol]
   Genes: ugpA [b3452] and ugpB [b3453] and ugpC [b3450] and ugpE [b3451]

120. Sn-glycerol-3-phosphoserine transport via ABC system (periplasm) (G3PSabcpp)
   ATP [cytosol] + H2O [cytosol] + Glycerophosphoserine [periplasm] → ADP [cytosol] + Glycerophosphoserine [cytosol] + H+ [cytosol] + Phosphate [cytosol]
   Genes: ugpA [b3452] and ugpB [b3453] and ugpC [b3450] and ugpE [b3451]

121. Glucose-6-phosphate transport via phosphate antiport (periplasm) (G6Pt6_2pp)
   2 Phosphate [cytosol] + D-Glucose 6-phosphate [periplasm] → D-Glucose 6-phosphate [cytosol] + 2 Phosphate [periplasm]
   Genes: uhpT [b3666]

122. L-galactonate transport via proton symport (periplasm) (GALCTNLt2pp)
   L-Galactonate [periplasm] + H+ [periplasm] → L-Galactonate [cytosol] + H+ [cytosol]
   Genes: lgoT [b4356]

123. D-galactonate transport via proton symport (periplasm) (GALCTNt2pp)
   D-Galactonate [periplasm] + H+ [periplasm] → D-Galactonate [cytosol] + H+ [cytosol]
   Genes: dgoT [b3691]

124. D-galactarte transport via proton symport, reversible (periplasm) (GALCTt2rpp)
   D-Galactarate [periplasm] + H+ [periplasm] ⇌ D-Galactarate [cytosol] + H+ [cytosol]
   Genes: gudP [b2789] or garP [b3127]

125. Galactitol transport via PEP:Pyr PTS (periplasm) (GALTptspp)
   Phosphoenolpyruvate [cytosol] + Galactitol [periplasm] → Galactitol 1-phosphate [cytosol] + Pyruvate [cytosol]
   Genes: gatA [b2094] and gatB [b2093] and gatC [b2092] and ptsH [b2415] and ptsI [b2416]

126. D-galacturonate transport via proton symport, reversible (periplasm) (GALURt2rpp)
   D-Galacturonate [periplasm] + H+ [periplasm] ⇌ D-Galacturonate [cytosol] + H+ [cytosol]
   Genes: exuT [b3093]

127. D-galactose transport via ABC system (periplasm) (GALabcpp), EC 3.6.3.17
   ATP [cytosol] + H2O [cytosol] + D-Galactose [periplasm] → ADP [cytosol] + D-Galactose [cytosol] + H+ [cytosol] + Phosphate [cytosol]
   Genes: (mglA [b2149] and mglB [b2150] and mglC [b2148]) or (yjfF [b4231] and ytfQ [b4227] and ytfR [b4485] and ytfT [b4230])

128. D-galactose transport in via proton symport (periplasm) (GALt2pp)
   D-Galactose [periplasm] + H+ [periplasm] → D-Galactose [cytosol] + H+ [cytosol]
   Genes: galP [b2943]

129. D-Glucosamine 6-phosphate transport via phosphate antiport (periplasm) (GAM6Pt6_2pp)
   2 Phosphate [cytosol] + D-Glucosamine 6-phosphate [periplasm] → D-Glucosamine 6-phosphate [cytosol] + 2 Phosphate [periplasm]
   Genes: uhpT [b3666]

130. D-glucosamine transport via PEP:Pyr PTS (periplasm) (GAMptspp)
   Phosphoenolpyruvate [cytosol] + D-Glucosamine [periplasm] → D-Glucosamine 6-phosphate [cytosol] + Pyruvate [cytosol]
   Genes: manX [b1817] and manY [b1818] and manZ [b1819] and ptsH [b2415] and ptsI [b2416]

131. D-gluconate transport via proton symport, reversible (periplasm) (GLCNt2rpp)
   D-Gluconate [periplasm] + H+ [periplasm] ⇌ D-Gluconate [cytosol] + H+ [cytosol]
   Genes: gntP [b4321] or gntU [b4476] or gntT [b3415] or idnT [b4265]

132. D-glucarate transport via proton symport, reversible (periplasm) (GLCRt2rpp)
   D-Glucarate [periplasm] + H+ [periplasm] ⇌ D-Glucarate [cytosol] + H+ [cytosol]
   Genes: garP [b3127] or gudP [b2789]

133. D-glucuronate transport via proton symport, reversible (periplasm) (GLCURt2rpp)
   D-Glucuronate [periplasm] + H+ [periplasm] ⇌ D-Glucuronate [cytosol] + H+ [cytosol]
   Genes: kdgT [b3909] or exuT [b3093]

134. D-glucose transport via ABC system (periplasm) (GLCabcpp), EC 3.6.3.17
   ATP [cytosol] + H2O [cytosol] + D-Glucose [periplasm] → ADP [cytosol] + D-Glucose [cytosol] + H+ [cytosol] + Phosphate [cytosol]
   Genes: mglA [b2149] and mglB [b2150] and mglC [b2148]

135. D-glucose transport via PEP:Pyr PTS (periplasm) (GLCptspp)
   Phosphoenolpyruvate [cytosol] + D-Glucose [periplasm] → D-Glucose 6-phosphate [cytosol] + Pyruvate [cytosol]
   Genes: (crr [b2417] and malX [b1621] and ptsH [b2415] and ptsI [b2416]) or (crr [b2417] and ptsG [b1101] and ptsH [b2415] and ptsI [b2416]) or (manX [b1817] and manY [b1818] and manZ [b1819] and ptsH [b2415] and ptsI [b2416])

136. D-glucose transport in via proton symport (periplasm) (GLCt2pp)
   D-Glucose [periplasm] + H+ [periplasm] → D-Glucose [cytosol] + H+ [cytosol]
   Genes: galP [b2943]

137. L-glutamine transport via ABC system (periplasm) (GLNabcpp), EC 3.6.3.21
   ATP [cytosol] + H2O [cytosol] + L-Glutamine [periplasm] → ADP [cytosol] + L-Glutamine [cytosol] + H+ [cytosol] + Phosphate [cytosol]
   Genes: glnH [b0811] and glnP [b0810] and glnQ [b0809]

138. L-glutamate transport via ABC system (periplasm) (GLUabcpp), EC 3.6.3.21
   ATP [cytosol] + H2O [cytosol] + L-Glutamate [periplasm] → ADP [cytosol] + L-Glutamate [cytosol] + H+ [cytosol] + Phosphate [cytosol]
   Genes: gltI [b0655] and gltJ [b0654] and gltK [b0653] and gltL [b0652]

139. 4-aminobutyrate/glutamate antiport (periplasm) (GLUABUTt7pp)
   4-Aminobutanoate [cytosol] + L-Glutamate [periplasm] ⇌ L-Glutamate [cytosol] + 4-Aminobutanoate [periplasm]
   Genes: gadC [b1492]

140. 4-aminobutyrate transport in via proton symport (periplasm) (ABUTt2pp)
   4-Aminobutanoate [periplasm] + H+ [periplasm] → 4-Aminobutanoate [cytosol] + H+ [cytosol]
   Genes: gabP [b2663]

141. L-glutamate transport via proton symport, reversible (periplasm) (GLUt2rpp)
   L-Glutamate [periplasm] + H+ [periplasm] ⇌ L-Glutamate [cytosol] + H+ [cytosol]
   Genes: gltP [b4077]

142. Na+/glutamate symport (periplasm) (GLUt4pp)
   L-Glutamate [periplasm] + Sodium [periplasm] → L-Glutamate [cytosol] + Sodium [cytosol]
   Genes: gltS [b3653]

143. Glyceraldehyde facilitated diffusion (periplasm) (GLYALDtpp)
   D-Glyceraldehyde [periplasm] ⇌ D-Glyceraldehyde [cytosol]
   Genes: glpF [b3927]

144. Glycine betaine transport via ABC system (periplasm) (GLYBabcpp)
   ATP [cytosol] + H2O [cytosol] + Glycine betaine [periplasm] → ADP [cytosol] + Glycine betaine [cytosol] + H+ [cytosol] + Phosphate [cytosol]
   Genes: yehW [b2128] and yehX [b2129] and yehY [b2130] and osmF [b2131]

145. Glycine betaine transport via proton symport (periplasm) (GLYBt2pp)
   Glycine betaine [periplasm] + H+ [periplasm] → Glycine betaine [cytosol] + H+ [cytosol]
   Genes: yeaV [b1801] or proP [b4111]

146. Sn-Glycerol 2-phosphate transport via ABC system (periplasm) (GLYC2Pabcpp)
   ATP [cytosol] + H2O [cytosol] + Glycerol 2-phosphate [periplasm] → ADP [cytosol] + Glycerol 2-phosphate [cytosol] + H+ [cytosol] + Phosphate [cytosol]
   Genes: ugpA [b3452] and ugpB [b3453] and ugpC [b3450] and ugpE [b3451]

147. Sn-Glycerol 3-phosphate transport via ABC system (periplasm) (GLYC3Pabcpp), EC 3.6.3.20
   ATP [cytosol] + H2O [cytosol] + Glycerol 3-phosphate [periplasm] → ADP [cytosol] + Glycerol 3-phosphate [cytosol] + H+ [cytosol] + Phosphate [cytosol]
   Genes: ugpA [b3452] and ugpB [b3453] and ugpC [b3450] and ugpE [b3451]

148. Glycerol-3-phosphate : phosphate antiporter (periplasm) (GLYC3Pt6pp)
   Phosphate [cytosol] + Glycerol 3-phosphate [periplasm] → Glycerol 3-phosphate [cytosol] + Phosphate [periplasm]
   Genes: glpT [b2240]

149. D-glycerate transport via proton symport, reversible (periplasm) (GLYCAt2rpp)
   (R)-Glycerate [periplasm] + H+ [periplasm] ⇌ (R)-Glycerate [cytosol] + H+ [cytosol]
   Genes: gudP [b2789] or garP [b3127]

150. Glycolate transport via proton symport, reversible (periplasm) (GLYCLTt2rpp)
   Glycolate [periplasm] + H+ [periplasm] ⇌ Glycolate [cytosol] + H+ [cytosol]
   Genes: lldP [b3603] or glcA [b2975]

151. Glycolate transport via sodium symport (periplasm) (GLYCLTt4pp)
   Glycolate [periplasm] + Sodium [periplasm] → Glycolate [cytosol] + Sodium [cytosol]
   Genes: actP [b4067]

152. Glycerol transport via channel (periplasm) (GLYCtpp)
   Glycerol [cytosol] ⇌ Glycerol [periplasm]
   Genes: glpF [b3927] (can also be spontaneous)

153. Glycine transport in via proton symport (periplasm) (GLYt2pp_copy1)
   Glycine [periplasm] + H+ [periplasm] → Glycine [cytosol] + H+ [cytosol]
   Genes: cycA [b4208] or yeaV [b1801]

154. Glycine transport in via proton symport (periplasm) (GLYt2pp_copy2)
   Glycine [periplasm] + H+ [periplasm] ⇌ Glycine [cytosol] + H+ [cytosol]

155. Glycine transport in via sodium symport (periplasm) (GLYt4pp)
   Glycine [periplasm] + Sodium [periplasm] → Glycine [cytosol] + Sodium [cytosol]
   Genes: yaaJ [b0007]

156. Guanosine transport in via proton symport (periplasm) (GSNt2pp)
   Guanosine [periplasm] + H+ [periplasm] → Guanosine [cytosol] + H+ [cytosol]
   Genes: nupG [b2964]

157. Guanine transport in via proton symport (periplasm) (GUAt2pp)
   Guanine [periplasm] + H+ [periplasm] → Guanine [cytosol] + H+ [cytosol]
   Genes: xanP [b3654]

158. Guanine transport via diffusion (periplasm) (GUAtpp)
   Guanine [periplasm] ⇌ Guanine [cytosol]

159. H2O transport via diffusion (periplasm) (H2Otpp)
   H2O [periplasm] ⇌ H2O [cytosol]
   Genes: aqpZ [b0875] (can also be spontaneous)

160. H2s transport (periplasm) (H2St1pp)
   Hydrogen sulfide [cytosol] → Hydrogen sulfide [periplasm]
   Genes: none (spontaneous)

161. Hydrogen transport diffusion (periplasm) (H2tpp)
   H2 [periplasm] ⇌ H2 [cytosol]
   Genes: none (spontaneous)

162. 3-hydroxycinnamic acid transport via proton symport, reversible (periplasm) (HCINNMt2rpp)
   3-hydroxycinnamic acid [periplasm] + H+ [periplasm] ⇌ 3-hydroxycinnamic acid [cytosol] + H+ [cytosol]
   Genes: mhpT [b0353]

163. Hexanoate transport via proton symport, reversible (periplasm) (HEXt2rpp)
   H+ [periplasm] + Hexanoate (n-C6:0) [periplasm] ⇌ H+ [cytosol] + Hexanoate (n-C6:0) [cytosol]
   Genes: atoE [b2223]

164. L-histidine transport via ABC system (periplasm) (HISabcpp), EC 3.6.3.21
   ATP [cytosol] + H2O [cytosol] + L-Histidine [periplasm] → ADP [cytosol] + H+ [cytosol] + L-Histidine [cytosol] + Phosphate [cytosol]
   Genes: hisJ [b2309] and hisM [b2307] and hisP [b2306] and hisQ [b2308]

165. L-histidine reversible transport via proton symport (periplasm) (HISt2rpp)
   H+ [periplasm] + L-Histidine [periplasm] ⇌ H+ [cytosol] + L-Histidine [cytosol]
   Genes: aroP [b0112]

166. L-homoserineserine efflux via proton symport (HOMt2pp)
   L-Homoserine [cytosol] + H+ [periplasm] → H+ [cytosol] + L-Homoserine [periplasm]
   Genes: rhtA [b0813] or rhtB [b3824]

167. 3-(3-hydroxyphenyl)propionate transport via proton symport, reversible (periplasm) (HPPPNt2rpp)
   3-(3-hydroxy-phenyl)propionate [periplasm] + H+ [periplasm] ⇌ 3-(3-hydroxy-phenyl)propionate [cytosol] + H+ [cytosol]
   Genes: mhpT [b0353]

168. Hypoxanthine transport (periplasm) (HYXNtpp)
   Hypoxanthine [periplasm] ⇌ Hypoxanthine [cytosol]

169. L-idonate transport via proton symport, reversible (periplasm) (IDONt2rpp), EC 3.6.3
   H+ [periplasm] + L-Idonate [periplasm] ⇌ H+ [cytosol] + L-Idonate [cytosol]
   Genes: idnT [b4265]

170. L-isoleucine transport via ABC system (periplasm) (ILEabcpp)
   ATP [cytosol] + H2O [cytosol] + L-Isoleucine [periplasm] → ADP [cytosol] + H+ [cytosol] + L-Isoleucine [cytosol] + Phosphate [cytosol]
   Genes: livF [b3454] and livG [b3455] and livH [b3457] and livJ [b3460] and livM [b3456]

171. L-isoleucine reversible transport via proton symport (periplasm) (ILEt2rpp)
   H+ [periplasm] + L-Isoleucine [periplasm] ⇌ H+ [cytosol] + L-Isoleucine [cytosol]
   Genes: brnQ [b0401]